Glutathione metabolism in Streptococcus salivarius JIM8777
Subsystem of AGORA2 Streptococcus salivarius JIM8777, a genome-scale metabolic model of Streptococcus salivarius JIM8777, version 2.01. It holds 5 reactions and 5 genes.

1. Alanyl Aminopeptidase (Cys-Gly), EC 3.4.11.1, 3.4.11.2, 3.4.11.23, 3.4.13.-, 3.4.13.18
   L-cysteinylglycine + H2O → L-cysteine + Glycine  (cytosol)
   Genes: g.26457.CDS.1036 or g.26457.CDS.1902

2. Gamma-Glutamylcysteine Synthetase, EC 6.3.2.2
   ATP + L-cysteine + L-glutamate → ADP + gamma-L-Glutamyl-L-cysteine + H+ + phosphate  (cytosol)
   Genes: g.26457.CDS.1856

3. Glutathione Synthetase, EC 6.3.2.3
   ATP + gamma-L-Glutamyl-L-cysteine + Glycine → ADP + Reduced glutathione + H+ + phosphate  (cytosol)
   Genes: g.26457.CDS.1856

4. Glutathione Peroxidase, EC 1.11.1.9
   2 Reduced glutathione + Hydrogen peroxide → Oxidized glutathione + 2 H2O  (cytosol)
   Genes: g.26457.CDS.1308 or g.26457.CDS.1308

5. glutathione disulfide reductase, EC 1.8.1.7
   2 Reduced glutathione + NADP+ ⇌ Oxidized glutathione + H+ + NADPH  (cytosol)
   Genes: g.26457.CDS.911